AGORA2 Escherichia coli P0299917 9: Glycerophospholipid metabolism (part 2 of 2)
Organism: Escherichia coli P0299917 9
190 reactions and 28 genes.

98. anteisoheptadecanoyl-CDPdiacylglycerolsn-glycerol-3-phosphate 3-phosphatidyltransferase (PGSAAI17), EC 2.7.8.5
   CDP-1,2-dianteisoheptadecanoylglycerol (14-methyl-hexadecanoyl, anteiso-C17) + Glycerol 3-phosphate -> CMP + H+ + Phosphatidylglycerophosphate (14-methyl-hexadecanoyl, anteiso-C17)  (cytosol)
   Genes: ECP02999179_RS11025 or ECP02999179_RS13855

99. anteisoheptadecanoyl-Phosphatidylglycerophosphate phosphohydrolase (PGPPAI17), EC 3.1.3.27
   H2O + Phosphatidylglycerophosphate (14-methyl-hexadecanoyl, anteiso-C17) -> Phosphatidylglycerol (14-methyl-hexadecanoyl, anteiso-C17) + phosphate  (cytosol)
   Genes: ECP02999179_RS04915 or ECP02999179_RS10420

100. anteisoheptadecanoyl-CDPdiacylglycerol-serine O-phosphatidyltransferase (PSSAAI17), EC 2.7.8.8
   CDP-1,2-dianteisoheptadecanoylglycerol (14-methyl-hexadecanoyl, anteiso-C17) + L-serine -> CMP + H+ + Phosphatidylserine (14-methyl-hexadecanoyl, anteiso-C17)  (cytosol)
   Genes: ECP02999179_RS17245

101. anteisoheptadecanoyl-phosphatidylserine decarboxylase (PSDAI17), EC 4.1.1.65
   H+ + Phosphatidylserine (14-methyl-hexadecanoyl, anteiso-C17) -> CO2 + Phosphatidylethanolamine (14-methyl-hexadecanoyl, anteiso-C17)  (cytosol)
   Genes: ECP02999179_RS26130

102. isotetradecanoyl-glycerol-3-phosphate O-acyltransferase (G3PATI14), EC 2.3.1.15
   Glycerol 3-phosphate + H+ + fa1coa,Iso-C14:0 CoA Isotetradecanoyl-CoA -> 1-isotetradecanoyl-sn-glycerol 3-phosphate (12-methyl-tridecanoyl, iso-C14) + CoA  (cytosol)
   Genes: ECP02999179_RS25525 or (ECP02999179_RS19955 and ECP02999179_RS09540)

103. isotetradecanoyl-1-acylglycerol-3-phosphate O-acyltransferase (ACOAAGPATI14), EC 2.3.1.51
   1-isotetradecanoyl-sn-glycerol 3-phosphate (12-methyl-tridecanoyl, iso-C14) + fa1coa,Iso-C14:0 CoA Isotetradecanoyl-CoA -> CoA + H+ + 1,2-diisotetradecanoyl-sn-glycerol 3-phosphate (12-methyl-tridecanoyl, iso-C14)  (cytosol)
   Genes: ECP02999179_RS19715

104. isotetradecanoyl-phosphatidate cytidylyltransferase (DASYNI14), EC 2.7.7.41
   CTP + H+ + 1,2-diisotetradecanoyl-sn-glycerol 3-phosphate (12-methyl-tridecanoyl, iso-C14) -> CDP-1,2-diisotetradecanoylglycerol (12-methyl-tridecanoyl, iso-C14) + Diphosphate  (cytosol)
   Genes: ECP02999179_RS03405 or ECP02999179_RS11030

105. isotetradecanoyl-CDPdiacylglycerolsn-glycerol-3-phosphate 3-phosphatidyltransferase (PGSAI14), EC 2.7.8.5
   CDP-1,2-diisotetradecanoylglycerol (12-methyl-tridecanoyl, iso-C14) + Glycerol 3-phosphate -> CMP + H+ + Phosphatidylglycerophosphate (12-methyltridecanoyl, iso-C14)  (cytosol)
   Genes: ECP02999179_RS11025 or ECP02999179_RS13855

106. isotetradecanoyl-Phosphatidylglycerophosphate phosphohydrolase (PGPPI14), EC 3.1.3.27
   H2O + Phosphatidylglycerophosphate (12-methyltridecanoyl, iso-C14) -> Phosphatidylglycerol (12-methyltridecanoyl, iso-C14) + phosphate  (cytosol)
   Genes: ECP02999179_RS04915 or ECP02999179_RS10420

107. isotetradecanoyl-CDPdiacylglycerol-serine O-phosphatidyltransferase (PSSAI14), EC 2.7.8.8
   CDP-1,2-diisotetradecanoylglycerol (12-methyl-tridecanoyl, iso-C14) + L-serine -> CMP + H+ + Phosphatidylserine (12-methyl-tridecanoyl, iso-C14)  (cytosol)
   Genes: ECP02999179_RS17245

108. isotetradecanoyl-phosphatidylserine decarboxylase (PSDI14), EC 4.1.1.65
   H+ + Phosphatidylserine (12-methyl-tridecanoyl, iso-C14) -> CO2 + Phosphatidylethanolamine (12-methyl-tridecanoyl, iso-C14)  (cytosol)
   Genes: ECP02999179_RS26130

109. isopentadecanoyl-glycerol-3-phosphate O-acyltransferase (G3PATI15), EC 2.3.1.15
   Glycerol 3-phosphate + H+ + fa3coa,Iso-C15:0 CoA Isopentadecanoyl-CoA -> 1-isopentadecanoyl-sn-glycerol 3-phosphate (13-methyl-tetradecanoyl, iso-C15) + CoA  (cytosol)
   Genes: ECP02999179_RS25525 or (ECP02999179_RS09540 and ECP02999179_RS19955)

110. isopentadecanoyl-1-acylglycerol-3-phosphate O-acyltransferase (ACOAAGPATI15), EC 2.3.1.51
   1-isopentadecanoyl-sn-glycerol 3-phosphate (13-methyl-tetradecanoyl, iso-C15) + fa3coa,Iso-C15:0 CoA Isopentadecanoyl-CoA -> CoA + H+ + 1,2-diisopentadecanoyl-sn-glycerol 3-phosphate (13-methyl-tetradecanoyl, iso-C15)  (cytosol)
   Genes: ECP02999179_RS19715

111. isopentadecanoyl-phosphatidate cytidylyltransferase (DASYNI15), EC 2.7.7.41
   CTP + H+ + 1,2-diisopentadecanoyl-sn-glycerol 3-phosphate (13-methyl-tetradecanoyl, iso-C15) -> CDP-1,2-diisopentadecanoylglycerol (13-methyl-tetradecanoyl, iso-C15) + Diphosphate  (cytosol)
   Genes: ECP02999179_RS03405 or ECP02999179_RS11030

112. isopentadecanoyl-CDPdiacylglycerolsn-glycerol-3-phosphate 3-phosphatidyltransferase (PGSAI15), EC 2.7.8.5
   CDP-1,2-diisopentadecanoylglycerol (13-methyl-tetradecanoyl, iso-C15) + Glycerol 3-phosphate -> CMP + H+ + Phosphatidylglycerophosphate (13-methyltetradecanoyl, iso-C15)  (cytosol)
   Genes: ECP02999179_RS13855 or ECP02999179_RS11025

113. isopentadecanoyl-Phosphatidylglycerophosphate phosphohydrolase (PGPPI15), EC 3.1.3.27
   H2O + Phosphatidylglycerophosphate (13-methyltetradecanoyl, iso-C15) -> Phosphatidylglycerol (13-methyltetradecanoyl, iso-C15) + phosphate  (cytosol)
   Genes: ECP02999179_RS04915 or ECP02999179_RS10420

114. isopentadecanoyl-CDPdiacylglycerol-serine O-phosphatidyltransferase (PSSAI15), EC 2.7.8.8
   CDP-1,2-diisopentadecanoylglycerol (13-methyl-tetradecanoyl, iso-C15) + L-serine -> CMP + H+ + Phosphatidylserine (13-methyl-tetradecanoyl, iso-C15)  (cytosol)
   Genes: ECP02999179_RS17245

115. isopentadecanoyl-phosphatidylserine decarboxylase (PSDI15), EC 4.1.1.65
   H+ + Phosphatidylserine (13-methyl-tetradecanoyl, iso-C15) -> CO2 + Phosphatidylethanolamine (13-methyl-tetradecanoyl, iso-C15)  (cytosol)
   Genes: ECP02999179_RS26130

116. isohexadecanoyl-glycerol-3-phosphate O-acyltransferase (G3PATI16), EC 2.3.1.15
   Glycerol 3-phosphate + H+ + fa6coa,Iso-C16:0 CoA Isohexadecanoyl-CoA -> 1-isohexadecanoyl-sn-glycerol 3-phosphate (14-methyl-pentadecanoyl, iso-C16) + CoA  (cytosol)
   Genes: ECP02999179_RS25525 or (ECP02999179_RS19955 and ECP02999179_RS09540)

117. isohexadecanoyl-1-acylglycerol-3-phosphate O-acyltransferase (ACOAAGPATI16), EC 2.3.1.51
   1-isohexadecanoyl-sn-glycerol 3-phosphate (14-methyl-pentadecanoyl, iso-C16) + fa6coa,Iso-C16:0 CoA Isohexadecanoyl-CoA -> CoA + H+ + 1,2-diisohexadecanoyl-sn-glycerol 3-phosphate (14-methyl-pentadecanoyl, iso-C16)  (cytosol)
   Genes: ECP02999179_RS19715

118. isohexadecanoyl-phosphatidate cytidylyltransferase (DASYNI16), EC 2.7.7.41
   CTP + H+ + 1,2-diisohexadecanoyl-sn-glycerol 3-phosphate (14-methyl-pentadecanoyl, iso-C16) -> CDP-1,2-diisohexadecanoylglycerol (14-methyl-pentadecanoyl, iso-C16) + Diphosphate  (cytosol)
   Genes: ECP02999179_RS11030 or ECP02999179_RS03405

119. isohexadecanoyl-CDPdiacylglycerolsn-glycerol-3-phosphate 3-phosphatidyltransferase (PGSAI16), EC 2.7.8.5
   CDP-1,2-diisohexadecanoylglycerol (14-methyl-pentadecanoyl, iso-C16) + Glycerol 3-phosphate -> CMP + H+ + Phosphatidylglycerophosphate (14-methylpentadecanoyl, iso-C16)  (cytosol)
   Genes: ECP02999179_RS11025 or ECP02999179_RS13855

120. isohexadecanoyl-Phosphatidylglycerophosphate phosphohydrolase (PGPPI16), EC 3.1.3.27
   H2O + Phosphatidylglycerophosphate (14-methylpentadecanoyl, iso-C16) -> Phosphatidylglycerol (14-methylpentadecanoyl, iso-C16) + phosphate  (cytosol)
   Genes: ECP02999179_RS04915 or ECP02999179_RS10420

121. isohexadecanoyl-CDPdiacylglycerol-serine O-phosphatidyltransferase (PSSAI16), EC 2.7.8.8
   CDP-1,2-diisohexadecanoylglycerol (14-methyl-pentadecanoyl, iso-C16) + L-serine -> CMP + H+ + Phosphatidylserine (14-methyl-pentadecanoyl, iso-C16)  (cytosol)
   Genes: ECP02999179_RS17245

122. isohexadecanoyl-phosphatidylserine decarboxylase (PSDI16), EC 4.1.1.65
   H+ + Phosphatidylserine (14-methyl-pentadecanoyl, iso-C16) -> CO2 + Phosphatidylethanolamine (14-methyl-pentadecanoyl, iso-C16)  (cytosol)
   Genes: ECP02999179_RS26130

123. isoheptadecanoyl-glycerol-3-phosphate O-acyltransferase (G3PATI17), EC 2.3.1.15
   Glycerol 3-phosphate + fa11coa, Iso-C17:0 CoA Isoheptadecanoyl-CoA -> 1-isoheptadecanoyl-sn-glycerol 3-phosphate (15-methyl-hexadecanoyl, iso-C17) + CoA  (cytosol)
   Genes: ECP02999179_RS25525 or (ECP02999179_RS09540 and ECP02999179_RS19955)

124. isoheptadecanoyl-1-acylglycerol-3-phosphate O-acyltransferase (ACOAAGPATI17), EC 2.3.1.51
   1-isoheptadecanoyl-sn-glycerol 3-phosphate (15-methyl-hexadecanoyl, iso-C17) + fa11coa, Iso-C17:0 CoA Isoheptadecanoyl-CoA -> CoA + 1,2-diisoheptadecanoyl-sn-glycerol 3-phosphate (15-methyl-hexadecanoyl, iso-C17)  (cytosol)
   Genes: ECP02999179_RS19715

125. isoheptadecanoyl-phosphatidate cytidylyltransferase (DASYNI17), EC 2.7.7.41
   CTP + H+ + 1,2-diisoheptadecanoyl-sn-glycerol 3-phosphate (15-methyl-hexadecanoyl, iso-C17) -> CDP-1,2-diisoheptadecanoylglycerol (15-methyl-hexadecanoyl, iso-C17) + Diphosphate  (cytosol)
   Genes: ECP02999179_RS11030 or ECP02999179_RS03405

126. isoheptadecanoyl-CDPdiacylglycerolsn-glycerol-3-phosphate 3-phosphatidyltransferase (PGSAI17), EC 2.7.8.5
   CDP-1,2-diisoheptadecanoylglycerol (15-methyl-hexadecanoyl, iso-C17) + Glycerol 3-phosphate -> CMP + H+ + Phosphatidylglycerophosphate (15-methyl-hexadecanoyl, iso-C17)  (cytosol)
   Genes: ECP02999179_RS11025 or ECP02999179_RS13855

127. isoheptadecanoyl-Phosphatidylglycerophosphate phosphohydrolase (PGPPI17), EC 3.1.3.27
   H2O + Phosphatidylglycerophosphate (15-methyl-hexadecanoyl, iso-C17) -> Phosphatidylglycerol (15-methyl-hexadecanoyl, iso-C17) + phosphate  (cytosol)
   Genes: ECP02999179_RS04915 or ECP02999179_RS10420

128. isoheptadecanoyl-CDPdiacylglycerol-serine O-phosphatidyltransferase (PSSAI17), EC 2.7.8.8
   CDP-1,2-diisoheptadecanoylglycerol (15-methyl-hexadecanoyl, iso-C17) + L-serine -> CMP + H+ + Phosphatidylserine (15-methyl-hexadecanoyl, iso-C17)  (cytosol)
   Genes: ECP02999179_RS17245

129. isoheptadecanoyl-phosphatidylserine decarboxylase (PSDI17), EC 4.1.1.65
   H+ + Phosphatidylserine (15-methyl-hexadecanoyl, iso-C17) -> CO2 + Phosphatidylethanolamine (15-methyl-hexadecanoyl, iso-C17)  (cytosol)
   Genes: ECP02999179_RS26130

130. Glycerol-3-Phosphate Dehydrogenase (NAD) (G3PD1), EC 1.1.1.94
   Glycerol 3-phosphate + NAD+ <-> Dihydroxyacetone phosphate + H+ + NADH  (cytosol)
   Genes: ECP02999179_RS22895

131. Alkaline Phosphatase (ALKP), EC 3.1.3.1
   Dihydroxyacetone phosphate + H2O -> glycerone + phosphate  (cytosol)
   Genes: ECP02999179_RS04725

132. glycerol-3-phosphate dehydrogenase (NADP) (G3PD2), EC 1.1.1.94
   Glycerol 3-phosphate + NADP+ -> Dihydroxyacetone phosphate + H+ + NADPH  (cytosol)
   Genes: ECP02999179_RS22895

133. glycerol-3-phosphate dehydrogenase (ubiquinone-8) (G3PD5), EC 1.1.99.5
   Glycerol 3-phosphate + Ubiquinone-8 -> Dihydroxyacetone phosphate + Ubiquinol-8  (cytosol)
   Genes: ECP02999179_RS21710 or (ECP02999179_RS15570 and ECP02999179_RS15575)

134. glycerol-3-phosphate dehydrogenase (menaquinone-8) (G3PD6), EC 1.1.99.5
   Glycerol 3-phosphate + Menaquinone 8 -> Dihydroxyacetone phosphate + Menaquinol 8  (cytosol)
   Genes: ECP02999179_RS21710 or (ECP02999179_RS15570 and ECP02999179_RS15575)

135. glycerol-3-phosphate dehydrogenase (demethylmenaquinone-8) (G3PD7), EC 1.1.99.5
   2-Demethylmenaquinone 8 + Glycerol 3-phosphate -> 2-Demethylmenaquinol 8 + Dihydroxyacetone phosphate  (cytosol)
   Genes: ECP02999179_RS21710 or (ECP02999179_RS15570 and ECP02999179_RS15575)

136. glycerol 3 phosphate dehydrogenase FAD irreversible (G3PD8i)
   FAD + Glycerol 3-phosphate -> Dihydroxyacetone phosphate + FADH2  (cytosol)
   Genes: ECP02999179_RS15575 or ECP02999179_RS21710 or ECP02999179_RS15570

137. Phosphatidylserine syntase (n-C14:0) (PSSA140), EC 2.7.8.8
   CDP-1,2-ditetradecanoylglycerol + L-serine -> CMP + H+ + phosphatidylserine (ditetradecanoyl, n-C14:0)  (cytosol)
   Genes: ECP02999179_RS17245

138. Phosphatidylserine decarboxylase (n-C14:0) (PSD140), EC 4.1.1.65
   H+ + phosphatidylserine (ditetradecanoyl, n-C14:0) -> CO2 + phosphatidylethanolamine (ditetradecanoyl, n-C14:0)  (cytosol)
   Genes: ECP02999179_RS26130

139. 6-carboxyhexanoate-CoA ligase (CHCOAL), EC 6.2.1.14
   ATP + CoA + Pimelate -> AMP + Pimeloyl-CoA + Diphosphate  (cytosol)

140. diacylglycerol kinase (n-C12:0) (DAGK120), EC 2.7.1.107
   1,2-Diacyl-sn-glycerol (didodecanoyl, n-C12:0) + ATP -> ADP + H+ + 1,2-didodecanoyl-sn-glycerol 3-phosphate  (cytosol)
   Genes: ECP02999179_RS25530

141. diacylglycerol kinase (n-C14:0) (DAGK140), EC 2.7.1.107
   1,2-Diacyl-sn-glycerol (ditetradecanoyl, n-C14:0) + ATP -> ADP + H+ + 1,2-ditetradecanoyl-sn-glycerol 3-phosphate  (cytosol)
   Genes: ECP02999179_RS25530

142. diacylglycerol kinase (n-C14:1) (DAGK141), EC 2.7.1.107
   1,2-Diacyl-sn-glycerol (ditetradec-7-enoyl, n-C14:1) + ATP -> ADP + H+ + 1,2-ditetradec-7-enoyl-sn-glycerol 3-phosphate  (cytosol)
   Genes: ECP02999179_RS25530

143. diacylglycerol kinase (n-C16:0) (DAGK160), EC 2.7.1.107
   1,2-Diacyl-sn-glycerol (dihexadecanoyl, n-C16:0) + ATP -> ADP + H+ + 1,2-dihexadecanoyl-sn-glycerol 3-phosphate  (cytosol)
   Genes: ECP02999179_RS25530

144. diacylglycerol kinase (n-C16:1) (DAGK161), EC 2.7.1.107
   1,2-Diacyl-sn-glycerol (dihexadec-9-enoyl, n-C16:1) + ATP -> ADP + H+ + 1,2-dihexadec-9-enoyl-sn-glycerol 3-phosphate  (cytosol)
   Genes: ECP02999179_RS25530

145. diacylglycerol kinase (n-C18:0) (DAGK180), EC 2.7.1.107
   1,2-Diacyl-sn-glycerol (dioctadecanoyl, n-C18:0) + ATP -> ADP + H+ + 1,2-dioctadecanoyl-sn-glycerol 3-phosphate  (cytosol)
   Genes: ECP02999179_RS25530

146. diacylglycerol kinase (n-C18:1) (DAGK181), EC 2.7.1.107
   1,2-Diacyl-sn-glycerol (dioctadec-11-enoyl, n-C18:1) + ATP -> ADP + H+ + 1,2-dioctadec-11-enoyl-sn-glycerol 3-phosphate  (cytosol)
   Genes: ECP02999179_RS25530

147. Glycerophosphodiester Phosphodiesterase (Glycerophosphocholine) (GPDDA1), EC 3.1.4.2, 3.1.4.46
   sn-Glycero-3-phosphocholine + H2O -> Choline + Glycerol 3-phosphate + H+  (cytosol)
   Genes: ECP02999179_RS21825 or ECP02999179_RS15560

148. anteisoheptadecanoyl-Diacylglycerol kinase (IAHDGK), EC 2.7.1.107
   1,2-Dianteisoheptadecanoyl-sn-glycerol + ATP -> ADP + H+ + 1,2-dianteisoheptadecanoyl-sn-glycerol 3-phosphate (14-methyl-hexadecanoyl, anteiso-C17)  (cytosol)
   Genes: ECP02999179_RS25530

149. anteisopentadecanoyl-Diacylglycerol kinase (IAPDGK), EC 2.7.1.107
   1,2-Dianteisopentadecanoyl-sn-glycerol + ATP -> ADP + H+ + 1,2-dianteisopentadecanoyl-sn-glycerol 3-phosphate (12-methyl-tetradecanoyl, anteiso-C15)  (cytosol)
   Genes: ECP02999179_RS25530

150. isoheptadecanoyl-Diacylglycerol kinase (IHDGK), EC 2.7.1.107
   1,2-Diisoheptadecanoyl-sn-glycerol + ATP -> ADP + H+ + 1,2-diisoheptadecanoyl-sn-glycerol 3-phosphate (15-methyl-hexadecanoyl, iso-C17)  (cytosol)
   Genes: ECP02999179_RS25530

151. isohexadecanoyl-Diacylglycerol kinase (IHXDGK), EC 2.7.1.107
   1,2-Diisohexadecanoyl-sn-glycerol + ATP -> ADP + H+ + 1,2-diisohexadecanoyl-sn-glycerol 3-phosphate (14-methyl-pentadecanoyl, iso-C16)  (cytosol)
   Genes: ECP02999179_RS25530

152. isopentadecanoyl-Diacylglycerol kinase (IPDGK), EC 2.7.1.107
   1,2-Diisopentadecanoyl-sn-glycerol + ATP -> ADP + H+ + 1,2-diisopentadecanoyl-sn-glycerol 3-phosphate (13-methyl-tetradecanoyl, iso-C15)  (cytosol)
   Genes: ECP02999179_RS25530

153. isotetradecanoyl-Diacylglycerol kinase (ITDGK), EC 2.7.1.107
   1,2-Diisotetradecanoyl-sn-glycerol + ATP -> ADP + H+ + 1,2-diisotetradecanoyl-sn-glycerol 3-phosphate (12-methyl-tridecanoyl, iso-C14)  (cytosol)
   Genes: ECP02999179_RS25530

154. Lysophospholipase L1 (2-acylglycerophosphoethanolamine, n-C12:0) (LPLIPAL1E120), EC 3.1.1.5
   1-Acyl-sn-glycero-3-phosphoethanolamine (n-C12:0) + H2O -> laurate + sn-Glycero-3-phosphoethanolamine + H+  (cytosol)
   Genes: ECP02999179_RS24260

155. Glycerophosphodiester phosphodiesterase (Glycerophosphoethanolamine) (GPDDA2), EC 3.1.4.46
   sn-Glycero-3-phosphoethanolamine + H2O -> Ethanolamine + Glycerol 3-phosphate + H+  (cytosol)
   Genes: ECP02999179_RS21825 or ECP02999179_RS15560

156. Lysophospholipase L1 (2-acylglycerophosphoethanolamine, n-C14:0) (LPLIPAL1E140), EC 3.1.1.5
   1-Acyl-sn-glycero-3-phosphoethanolamine (n-C14:0) + H2O -> sn-Glycero-3-phosphoethanolamine + H+ + tetradecanoate (n-C14:0)  (cytosol)
   Genes: ECP02999179_RS24260

157. Lysophospholipase L1 (2-acylglycerophosphoethanolamine, n-C14:1) (LPLIPAL1E141), EC 3.1.1.5
   1-Acyl-sn-glycero-3-phosphoethanolamine (n-C14:1) + H2O -> sn-Glycero-3-phosphoethanolamine + H+ + tetradecenoate (n-C14:1)  (cytosol)
   Genes: ECP02999179_RS24260

158. Lysophospholipase L1 (2-acylglycerophosphoethanolamine, n-C16:0) (LPLIPAL1E160), EC 3.1.1.5
   1-Acyl-sn-glycero-3-phosphoethanolamine (n-C16:0) + H2O -> sn-Glycero-3-phosphoethanolamine + H+ + Hexadecanoate (n-C16:0)  (cytosol)
   Genes: ECP02999179_RS24260

159. Lysophospholipase L1 (2-acylglycerophosphoethanolamine, n-C16:1) (LPLIPAL1E161), EC 3.1.1.5
   1-Acyl-sn-glycero-3-phosphoethanolamine (n-C16:1) + H2O -> sn-Glycero-3-phosphoethanolamine + H+ + Hexadecenoate (n-C16:1)  (cytosol)
   Genes: ECP02999179_RS24260

160. Lysophospholipase L1 (2-acylglycerophosphoethanolamine, n-C18:0) (LPLIPAL1E180), EC 3.1.1.5
   1-Acyl-sn-glycero-3-phosphoethanolamine (n-C18:0) + H2O -> sn-Glycero-3-phosphoethanolamine + H+ + octadecanoate (n-C18:0)  (cytosol)
   Genes: ECP02999179_RS24260

161. Lysophospholipase L1 (2-acylglycerophosphoethanolamine, n-C18:1) (LPLIPAL1E181), EC 3.1.1.5
   1-Acyl-sn-glycero-3-phosphoethanolamine (n-C18:1) + H2O -> sn-Glycero-3-phosphoethanolamine + H+ + octadecenoate (n-C18:1)  (cytosol)
   Genes: ECP02999179_RS24260

162. Lysophospholipase L1 (2-acylglycerophosphoglycerol, n-C12:0) (LPLIPAL1G120), EC 3.1.1.5
   1-Acyl-sn-glycero-3-phosphoglycerol (n-C12:0) + H2O -> laurate + Glycerophosphoglycerol + H+  (cytosol)
   Genes: ECP02999179_RS24260

163. Glycerophosphodiester phosphodiesterase (Glycerophosphoglycerol) (GPDDA4), EC 3.1.4.46
   Glycerophosphoglycerol + H2O -> Glycerol 3-phosphate + Glycerol + H+  (cytosol)
   Genes: ECP02999179_RS21825 or ECP02999179_RS15560

164. Lysophospholipase L1 (2-acylglycerophosphoglycerol, n-C14:0) (LPLIPAL1G140), EC 3.1.1.5
   1-Acyl-sn-glycero-3-phosphoglycerol (n-C14:0) + H2O -> Glycerophosphoglycerol + H+ + tetradecanoate (n-C14:0)  (cytosol)
   Genes: ECP02999179_RS24260

165. Lysophospholipase L1 (2-acylglycerophosphoglycerol, n-C14:1) (LPLIPAL1G141), EC 3.1.1.5
   1-Acyl-sn-glycero-3-phosphoglycerol (n-C14:1) + H2O -> Glycerophosphoglycerol + H+ + tetradecenoate (n-C14:1)  (cytosol)
   Genes: ECP02999179_RS24260

166. Lysophospholipase L1 (2-acylglycerophosphoglycerol, n-C16:0) (LPLIPAL1G160), EC 3.1.1.5
   1-Acyl-sn-glycero-3-phosphoglycerol (n-C16:0) + H2O -> Glycerophosphoglycerol + H+ + Hexadecanoate (n-C16:0)  (cytosol)
   Genes: ECP02999179_RS24260

167. Lysophospholipase L1 (2-acylglycerophosphoglycerol, n-C16:1) (LPLIPAL1G161), EC 3.1.1.5
   1-Acyl-sn-glycero-3-phosphoglycerol (n-C16:1) + H2O -> Glycerophosphoglycerol + H+ + Hexadecenoate (n-C16:1)  (cytosol)
   Genes: ECP02999179_RS24260

168. Lysophospholipase L1 (2-acylglycerophosphoglycerol, n-C18:0) (LPLIPAL1G180), EC 3.1.1.5
   1-Acyl-sn-glycero-3-phosphoglycerol (n-C18:0) + H2O -> Glycerophosphoglycerol + H+ + octadecanoate (n-C18:0)  (cytosol)
   Genes: ECP02999179_RS24260

169. Lysophospholipase L1 (2-acylglycerophosphoglycerol, n-C18:1) (LPLIPAL1G181), EC 3.1.1.5
   1-Acyl-sn-glycero-3-phosphoglycerol (n-C18:1) + H2O -> Glycerophosphoglycerol + H+ + octadecenoate (n-C18:1)  (cytosol)
   Genes: ECP02999179_RS24260

170. Lysophospholipase L2 (2-acylglycerophosphotidate, n-C12:0) (LPLIPAL2A120), EC 3.1.1.5
   2-dodecanoyl-sn-glycerol 3-phosphate + H2O -> laurate + Glycerol 3-phosphate + 2 H+  (cytosol)
   Genes: ECP02999179_RS24260

171. Lysophospholipase L2 (2-acylglycerophosphotidate, n-C14:0) (LPLIPAL2A140), EC 3.1.1.5
   2-tetradecanoyl-sn-glycerol 3-phosphate + H2O -> Glycerol 3-phosphate + 2 H+ + tetradecanoate (n-C14:0)  (cytosol)
   Genes: ECP02999179_RS24260

172. Lysophospholipase L2 (2-acylglycerophosphotidate, n-C14:1) (LPLIPAL2A141), EC 3.1.1.5
   2-tetradec-7-enoyl-sn-glycerol 3-phosphate + H2O -> Glycerol 3-phosphate + 2 H+ + tetradecenoate (n-C14:1)  (cytosol)
   Genes: ECP02999179_RS24260

173. Lysophospholipase L2 (2-acylglycerophosphotidate, n-C16:0) (LPLIPAL2A160), EC 3.1.1.5
   2-hexadecanoyl-sn-glycerol 3-phosphate + H2O -> Glycerol 3-phosphate + 2 H+ + Hexadecanoate (n-C16:0)  (cytosol)
   Genes: ECP02999179_RS24260

174. Lysophospholipase L2 (2-acylglycerophosphotidate, n-C16:1) (LPLIPAL2A161), EC 3.1.1.5
   2-hexadec-9-enoyl-sn-glycerol 3-phosphate + H2O -> Glycerol 3-phosphate + 2 H+ + Hexadecenoate (n-C16:1)  (cytosol)
   Genes: ECP02999179_RS24260

175. Lysophospholipase L2 (2-acylglycerophosphotidate, n-C18:0) (LPLIPAL2A180), EC 3.1.1.5
   2-octadecanoyl-sn-glycerol 3-phosphate + H2O -> Glycerol 3-phosphate + 2 H+ + octadecanoate (n-C18:0)  (cytosol)
   Genes: ECP02999179_RS24260

176. Lysophospholipase L2 (2-acylglycerophosphotidate, n-C18:1) (LPLIPAL2A181), EC 3.1.1.5
   2-octadec-11-enoyl-sn-glycerol 3-phosphate + H2O -> Glycerol 3-phosphate + 2 H+ + octadecenoate (n-C18:1)  (cytosol)
   Genes: ECP02999179_RS24260

177. Lysophospholipase L2 (2-acylglycerophosphoethanolamine, n-C12:0) (LPLIPAL2E120), EC 3.1.1.5
   2-Acyl-sn-glycero-3-phosphoethanolamine (n-C12:0) + H2O -> laurate + sn-Glycero-3-phosphoethanolamine + H+  (cytosol)
   Genes: ECP02999179_RS24260

178. Lysophospholipase L2 (2-acylglycerophosphoethanolamine, n-C14:0) (LPLIPAL2E140), EC 3.1.1.5
   2-Acyl-sn-glycero-3-phosphoethanolamine (n-C14:0) + H2O -> sn-Glycero-3-phosphoethanolamine + H+ + tetradecanoate (n-C14:0)  (cytosol)
   Genes: ECP02999179_RS24260

179. Lysophospholipase L2 (2-acylglycerophosphoethanolamine, n-C14:1) (LPLIPAL2E141), EC 3.1.1.5
   2-Acyl-sn-glycero-3-phosphoethanolamine (n-C14:1) + H2O -> sn-Glycero-3-phosphoethanolamine + H+ + tetradecenoate (n-C14:1)  (cytosol)
   Genes: ECP02999179_RS24260

180. Lysophospholipase L2 (2-acylglycerophosphoethanolamine, n-C16:0) (LPLIPAL2E160), EC 3.1.1.5
   2-Acyl-sn-glycero-3-phosphoethanolamine (n-C16:0) + H2O -> sn-Glycero-3-phosphoethanolamine + H+ + Hexadecanoate (n-C16:0)  (cytosol)
   Genes: ECP02999179_RS24260

181. Lysophospholipase L2 (2-acylglycerophosphoethanolamine, n-C16:1) (LPLIPAL2E161), EC 3.1.1.5
   2-Acyl-sn-glycero-3-phosphoethanolamine (n-C16:1) + H2O -> sn-Glycero-3-phosphoethanolamine + H+ + Hexadecenoate (n-C16:1)  (cytosol)
   Genes: ECP02999179_RS24260

182. Lysophospholipase L2 (2-acylglycerophosphoethanolamine, n-C18:0) (LPLIPAL2E180), EC 3.1.1.5
   2-Acyl-sn-glycero-3-phosphoethanolamine (n-C18:0) + H2O -> sn-Glycero-3-phosphoethanolamine + H+ + octadecanoate (n-C18:0)  (cytosol)
   Genes: ECP02999179_RS24260

183. Lysophospholipase L2 (2-acylglycerophosphoethanolamine, n-C18:1) (LPLIPAL2E181), EC 3.1.1.5
   2-Acyl-sn-glycero-3-phosphoethanolamine (n-C18:1) + H2O -> sn-Glycero-3-phosphoethanolamine + H+ + octadecenoate (n-C18:1)  (cytosol)
   Genes: ECP02999179_RS24260

184. Lysophospholipase L2 (2-acylglycerophosphoglycerol, n-C12:0) (LPLIPAL2G120), EC 3.1.1.5
   2-Acyl-sn-glycero-3-phosphoglycerol (n-C12:0) + H2O -> laurate + Glycerophosphoglycerol + H+  (cytosol)
   Genes: ECP02999179_RS24260

185. Lysophospholipase L2 (2-acylglycerophosphoglycerol, n-C14:0) (LPLIPAL2G140), EC 3.1.1.5
   2-Acyl-sn-glycero-3-phosphoglycerol (n-C14:0) + H2O -> Glycerophosphoglycerol + H+ + tetradecanoate (n-C14:0)  (cytosol)
   Genes: ECP02999179_RS24260

186. Lysophospholipase L2 (2-acylglycerophosphoglycerol, n-C14:1) (LPLIPAL2G141), EC 3.1.1.5
   2-Acyl-sn-glycero-3-phosphoglycerol (n-C14:1) + H2O -> Glycerophosphoglycerol + H+ + tetradecenoate (n-C14:1)  (cytosol)
   Genes: ECP02999179_RS24260

187. Lysophospholipase L2 (2-acylglycerophosphoglycerol, n-C16:0) (LPLIPAL2G160), EC 3.1.1.5
   2-Acyl-sn-glycero-3-phosphoglycerol (n-C16:0) + H2O -> Glycerophosphoglycerol + H+ + Hexadecanoate (n-C16:0)  (cytosol)
   Genes: ECP02999179_RS24260

188. Lysophospholipase L2 (2-acylglycerophosphoglycerol, n-C16:1) (LPLIPAL2G161), EC 3.1.1.5
   2-Acyl-sn-glycero-3-phosphoglycerol (n-C16:1) + H2O -> Glycerophosphoglycerol + H+ + Hexadecenoate (n-C16:1)  (cytosol)
   Genes: ECP02999179_RS24260

189. Lysophospholipase L2 (2-acylglycerophosphoglycerol, n-C18:0) (LPLIPAL2G180), EC 3.1.1.5
   2-Acyl-sn-glycero-3-phosphoglycerol (n-C18:0) + H2O -> Glycerophosphoglycerol + H+ + octadecanoate (n-C18:0)  (cytosol)
   Genes: ECP02999179_RS24260

190. Lysophospholipase L2 (2-acylglycerophosphoglycerol, n-C18:1) (LPLIPAL2G181), EC 3.1.1.5
   2-Acyl-sn-glycero-3-phosphoglycerol (n-C18:1) + H2O -> Glycerophosphoglycerol + H+ + octadecenoate (n-C18:1)  (cytosol)
   Genes: ECP02999179_RS24260